Butanoate metabolism in Geobacter sp. (strain M18)
Subsystem of Path2Models BMID000000140401, a genome-scale metabolic model of Geobacter sp. (strain M18). It holds 23 reactions and 45 genes.
The model assigns no subsystems; reactions are grouped by the KEGG pathway of their KEGG reaction, so a group may be only a fragment of its pathway. Arrows are two-way because the pipeline did not curate directions.

1. Butanoyl-CoA:oxygen 2-oxidoreductase, EC 1.3.3.6, 1.3.8.1, 1.3.8.7, 1.3.99.-, 1.3.99.2, 1.3.99.3
   H(+) + crotonoyl-CoA(4-) + FADH2 <-> H(+) + butanoyl-CoA + FAD  (intracellular)
   Genes: GM18_1288

2. Butanoyl-CoA:(acceptor) 2,3-oxidoreductase, EC 1.3.1.44, 1.3.8.1, 1.3.99.2
   H(+) + NADH(2-) + crotonoyl-CoA(4-) <-> butanoyl-CoA + NAD(+)  (intracellular)
   Genes: GM18_1288

3. butanoyl-CoA:phosphate butanoyltransferase, EC 2.3.1.19
   CoA + butanoyl phosphate(2-) <-> butanoyl-CoA + phosphate  (intracellular)

4. butanal:NADP+ oxidoreductase (CoA-acylating), EC 1.2.1.10, 1.2.1.57
   H(+) + butanoyl-CoA + NADPH <-> butanal + CoA + NADP(+)  (intracellular)

5. R03545, EC 1.1.1.-
   H(+) + butanal + NADPH <-> butan-1-ol + NADP(+)  (intracellular)

6. Succinate-semialdehyde:NADP+ oxidoreductase, EC 1.2.1.16, 1.2.1.79
   2 H(+) + succinate(2-) + NADPH <-> 4-oxobutanoate + H2O + NADP(+)  (intracellular)
   Genes: GM18_1151 or MetaCyc_GHZL_1185_MONOMER

7. (S)-3-Hydroxybutanoyl-CoA:NADP+ oxidoreductase, EC 1.1.1.157, 1.1.1.35
   H(+) + acetoacetyl-CoA(4-) + NADPH <-> (S)-3-hydroxybutanoyl-CoA(4-) + NADP(+)  (intracellular)
   Genes: GM18_0387 or GM18_1286 or GM18_2693 or GM18_2110

8. (S)-3-Hydroxybutanoyl-CoA:NAD+ oxidoreductase, EC 1.1.1.157, 1.1.1.211, 1.1.1.35
   H(+) + NADH(2-) + acetoacetyl-CoA(4-) <-> (S)-3-hydroxybutanoyl-CoA(4-) + NAD(+)  (intracellular)
   Genes: GM18_2110 or GM18_0387 or GM18_1286 or GM18_2693

9. (S)-3-Hydroxybutanoyl-CoA hydro-lyase, EC 4.2.1.-, 4.2.1.116, 4.2.1.17, 4.2.1.55
   H2O + crotonoyl-CoA(4-) <-> (S)-3-hydroxybutanoyl-CoA(4-)  (intracellular)
   Genes: GM18_1287 or MetaCyc_GHZL_394_MONOMER or MetaCyc_GHZL_1320_MONOMER or MetaCyc_GHZL_3736_MONOMER

10. Succinate-semialdehyde:NAD+ oxidoreductase, EC 1.2.1.16, 1.2.1.24
   2 H(+) + NADH(2-) + succinate(2-) <-> 4-oxobutanoate + H2O + NAD(+)  (intracellular)
   Genes: GM18_1151

11. 4-aminobutanoate:2-oxoglutarate aminotransferase, EC 2.6.1.19
   4-oxobutanoate + L-glutamate <-> 4-aminobutanoate + 2-oxoglutarate  (intracellular)
   Genes: GM18_0366 or GM18_3098 or MetaCyc_GHZL_374_MONOMER

12. 4-aminobutyrate transaminase (pyruvate dependent), EC 2.6.1.-, 2.6.1.96
   4-oxobutanoate + L-alanine zwitterion <-> 4-aminobutanoate + pyruvate  (intracellular)
   Genes: GM18_0366 or GM18_3098

13. pyruvate:pyruvate acetaldehydetransferase (decarboxylating), EC 2.2.1.6, 4.1.3.18
   H(+) + 2 pyruvate <-> CO(2) + 2-acetyllactate  (intracellular)
   Genes: GM18_2611 or GM18_2612 or MetaCyc_GHZL_2658_MONOMER or MetaCyc_GHZL_2659_MONOMER

14. pyruvate:ferredoxin 2-oxidoreductase (CoA-acetylating), EC 1.2.7.-, 1.2.7.1
   H(+) + CO(2) + reduced ferredoxin + acetyl-CoA(4-) <-> CoA + oxidized ferredoxin + pyruvate  (intracellular)
   Genes: GM18_1972 or GM18_1973 or GM18_1974 or GM18_2359 or GM18_3645 or GM18_3918 or GM18_3919 or GM18_3920 or GM18_0172 or GM18_3272 or MetaCyc_GHZL_178_MONOMER or MetaCyc_GHZL_2832_MONOMER or MetaCyc_GHZL_3326_MONOMER

15. Acetyl-CoA:formate C-acetyltransferase, EC 1.97.1.4, 2.3.1.54
   CoA + pyruvate <-> acetyl-CoA(4-) + formate  (intracellular)
   Genes: GM18_2359 or GM18_1972 or GM18_1973 or GM18_1974 or GM18_3645 or GM18_3918 or GM18_3919 or GM18_3920 or MetaCyc_GHZL_2404_MONOMER

16. Acetyl-CoA:acetyl-CoA C-acetyltransferase, EC 2.3.1.16, 2.3.1.9
   CoA + acetoacetyl-CoA(4-) <-> 2 acetyl-CoA(4-)  (intracellular)
   Genes: GM18_1285 or GM18_2086 or GM18_2694

17. Butanoyl-CoA:acetate CoA-transferase, EC 2.8.3.8
   acetyl-CoA(4-) + butyrate <-> butanoyl-CoA + acetate  (intracellular)

18. (3R)-3-Hydroxybutanoyl-CoA hydro-lyase, EC 1.1.1.36, 4.2.1.55
   H2O + crotonoyl-CoA(4-) <-> (R)-3-hydroxybutanoyl-CoA(4-)  (intracellular)
   Genes: GM18_1287

19. Acetoacetate:CoA ligase (AMP-forming), EC 6.2.1.16
   diphosphate(3-) + acetoacetyl-CoA(4-) + AMP <-> CoA + acetoacetate + ATP  (intracellular)
   Genes: GM18_2088

20. ATP:butanoate 1-phosphotransferase, EC 2.7.2.7
   ATP + butyrate <-> butanoyl phosphate(2-) + ADP  (intracellular)
   Genes: GM18_3123 or MetaCyc_GHZL_3177_MONOMER

21. Succinate:ubiquinone oxidoreductase, EC 1.3.5.1
   succinate(2-) + Ubiquinone <-> Ubiquinol + fumarate(2-)  (intracellular)
   Genes: GM18_3017 or GM18_3409 or GM18_3410 or GM18_3411 or GM18_3822

22. Maleate cis-trans-isomerase, EC 5.2.1.1
   fumarate(2-) <-> maleate(2-)  (intracellular)

23. R03937, EC 4.2.1.-
   4 H(+) + H2O + trans-glutaconyl-CoA <-> 3 H(+) + 2-Hydroxyglutaryl-CoA  (intracellular)
   Genes: MetaCyc_GHZL_494_MONOMER or MetaCyc_GHZL_4575_MONOMER